Alanine, aspartate and glutamate metabolism in an organism or community that the file does not name
Subsystem of Paenibacillus_SEED_model (davidarturolr/BCOM4102), a genome-scale metabolic model of an organism or community that the file does not name. It holds 14 reactions and 26 genes.
The model file names no subsystems; reactions are grouped by the subsystem or pathway that their identifiers have in BiGG, VMH, KEGG or MetaCyc, so a group may be only a fragment of its pathway.

reaction | equation | compartment | EC | gene rule | PMID
N-Acetyl-L-aspartate amidohydrolase | H2O + N-Acetyl-L-aspartate ⇌ Acetate + L-Aspartate | cytosol_0 | 3.5.1.15 | fig|6666666.757261.peg.4065 or fig|6666666.757261.peg.3568 | -
L-Aspartic acid:oxygen oxidoreductase (deaminating) | H2O + O2 + L-Aspartate → NH3 + H2O2 + Oxaloacetate | cytosol_0 | 1.4.3.16, 1.4.3.2 | fig|6666666.757261.peg.1020 | -
L-Aspartate:2-oxoglutarate aminotransferase | 2-Oxoglutarate + L-Aspartate ⇌ L-Glutamate + Oxaloacetate | cytosol_0 | 2.6.1.1 | fig|6666666.757261.peg.4519 or fig|6666666.757261.peg.4523 or fig|6666666.757261.peg.2281 or fig|6666666.757261.peg.3563 or fig|6666666.757261.peg.4510 or fig|6666666.757261.peg.2494 or fig|6666666.757261.peg.4457 | -
L-Glutamate:NAD+ oxidoreductase (deaminating) | H2O + NAD + L-Glutamate ⇌ NADH + NH3 + 2-Oxoglutarate + H+ | cytosol_0 | 1.4.1.2, 1.4.1.3, 1.4.1.4 | fig|6666666.757261.peg.1830 or fig|6666666.757261.peg.4539 | -
L-Glutamate:NADP+ oxidoreductase (deaminating) | H2O + NADP + L-Glutamate ⇌ NADPH + NH3 + 2-Oxoglutarate + H+ | cytosol_0 | 1.4.1.3, 1.4.1.4 | fig|6666666.757261.peg.1830 or fig|6666666.757261.peg.4539 | -
L-Glutamate:NADP+ oxidoreductase (transaminating) | NADP + 2 L-Glutamate ⇌ NADPH + 2-Oxoglutarate + L-Glutamine + H+ | cytosol_0 | 1.4.1.13 | (fig|6666666.757261.peg.2932 or fig|6666666.757261.peg.2262) and fig|6666666.757261.peg.3301 | -
L-Glutamine amidohydrolase | H2O + L-Glutamine → NH3 + L-Glutamate | cytosol_0 | 3.5.1.2, 3.5.1.38, 6.3.5.4 | fig|6666666.757261.peg.2462 | -
L-Glutamate:ammonia ligase (ADP-forming) | ATP + NH3 + L-Glutamate → ADP + Phosphate + L-Glutamine + H+ | cytosol_0 | 6.3.1.2 | fig|6666666.757261.peg.3246 or fig|6666666.757261.peg.2428 | -
L glutamate 1 carboxy lyase 4 aminobutanoate forming | L-Glutamate + H+ → CO2 + GABA | cytosol_0 | 4.1.1.15 | fig|6666666.757261.peg.4059 | -
L-Citrulline:L-aspartate ligase (AMP-forming) | ATP + L-Aspartate + Citrulline ⇌ PPi + AMP + 2 H+ + L-Argininosuccinate | cytosol_0 | 6.3.4.5 | fig|6666666.757261.peg.878 | -
2 Nomega L argininosuccinate arginine lyase fumarate forming | L-Argininosuccinate ⇌ L-Arginine + Fumarate | cytosol_0 | 4.3.2.1 | fig|6666666.757261.peg.877 | -
Carbon dioxide ammonia ligase ADP forming carbamate phosphorylating | H2O + 2 ATP + CO2 + NH3 ⇌ 2 ADP + Phosphate + 3 H+ + Carbamoylphosphate | cytosol_0 | 6.3.4.16, 6.3.4.16- | fig|6666666.757261.peg.1535 | -
L-Alanine:NAD+ oxidoreductase (deaminating) | H2O + NAD + L-Alanine ⇌ NADH + NH3 + Pyruvate + H+ | cytosol_0 | 1.4.1.1 | fig|6666666.757261.peg.1615 | -
L-Asparagine amidohydrolase | H2O + L-Asparagine → NH3 + L-Aspartate | cytosol_0 | 3.5.1.1, 3.5.1.38 | fig|6666666.757261.peg.1511 or fig|6666666.757261.peg.1510 or fig|6666666.757261.peg.1492 | -